626932.184 (emmamglass/ProbioticsAndWomensHealth): Tryptophan metabolism
Organism: Alistipes indistinctus
7 reactions and 4 genes.
The model file names no subsystems; reactions are grouped by the subsystem or pathway that their identifiers have in BiGG, VMH, KEGG or MetaCyc, so a group may be only a fragment of its pathway.
The model names genes by KEGG entries, such as buy:D8S85_09525. These are probably homologs, not this organism's own genes.

1. Hydorogen-peroxide:hydrogen-peroxide oxidoreductase, EC 1.11.1.21, 1.11.1.6
   2 3-Hydroxyanthranilate + 4 O2 => 2 O2- + Cinnavalininate + 2 H2O2 + 2 H+  (cytosol)
   Genes: buy:D8S85_09525

2. 5-Hydroxyindoleacetaldehyde:NAD+ oxidoreductase, EC 1.2.1.3
   5-Hydroxyindoleacetaldehyde + H2O + NAD <=> 5-Hydroxyindoleacetate + NADH + 2 H+  (cytosol)
   Genes: ash:AL1_16690

3. Indole-3-acetaldehyde:NAD+ oxidoreductase, EC 1.2.1.3
   Indoleacetaldehyde + H2O + NAD <=> Indoleacetate + NADH + 2 H+  (cytosol)
   Genes: ash:AL1_16690

4. Indole Acetamide Hydrolase, EC 3.5.1.4
   Indole-3-acetamide + H2O => NH3 + Indoleacetate  (cytosol)
   Genes: lagg:B0E33_10030

5. Arylformamidase, EC 3.5.1.9
   N-Formylkynurenine + H2O <=> L-Kynurenine + Formate + H+  (cytosol)
   Genes: aay:WYH_02899

6. Aryl-formylamine amidohydrolase, EC 3.5.1.9
   5-Hydroxy-N-formylkynurenine + H2O <=> 5-Hydroxykynurenine + Formate + H+  (cytosol)
   Genes: aay:WYH_02899

7. N-Formylanthranilate amidohydrolase, EC 3.5.1.9
   Formylanthranilate + H2O <=> Formate + H+ + Anthranilate  (cytosol)
   Genes: aay:WYH_02899